One subsystem of AGORA2 Enterococcus faecium 2006 70 121, a genome-scale metabolic model of Enterococcus faecium 2006 70 121, version 2.01: 8 reactions and 8 genes.

1. aspartate-semialdehyde dehydrogenase, EC 1.2.1.11
   L-Aspartate 4-semialdehyde + NADP+ + phosphate <-> 4-Phospho-L-aspartate + H+ + NADPH  (cytosol)
   Genes: 1157417.3.1864_2.peg
   MetaNetX MNXR832

2. aspartate kinase, EC 2.7.2.4
   L-aspartate + ATP <-> 4-Phospho-L-aspartate + ADP  (cytosol)
   Genes: 1157417.3.1863.peg
   MetaNetX MNXR861

3. glycine cleavage complex, EC 2.1.2.10
   S-Aminomethyldihydrolipoylprotein + 5,6,7,8-Tetrahydrofolate -> Dihydrolipolprotein + 5,10-Methylenetetrahydrofolate + Ammonium  (cytosol)
   Genes: SE1_RS11650 and unknown gene
   MetaNetX MNXR82977

4. glycine-cleavage complex, EC 1.8.1.4
   Dihydrolipolprotein + NAD+ -> H+ + Lipoylprotein + NADH  (cytosol)
   Genes: (SE1_RS11650 and unknown genes and SE1_RS11650 and unknown gene)
   MetaNetX MNXR2572

5. Glycine Hydroxymethyltransferase, Reversible, EC 2.1.2.1
   L-serine + 5,6,7,8-Tetrahydrofolate <-> Glycine + H2O + 5,10-Methylenetetrahydrofolate  (cytosol)
   Genes: 1157417.3.1648.peg
   Rhea 15484; KEGG R00945; MetaNetX MNXR100142

6. glycine C-acetyltransferase, EC 2.3.1.29
   Acetyl-CoA + Glycine <-> L-2-amino-3-oxobutanoic acid + CoA  (cytosol)
   Genes: 1157417.3.876_4.peg
   MetaNetX MNXR69171

7. 3-Phospho-D-glycerateNAD+ 2-oxidoreductase, EC 1.1.1.95
   3-Phospho-D-glycerate + NAD+ <-> 3-phosphonatooxypyruvate(3-) + H+ + NADH  (cytosol)
   Genes: 1157417.3.1266.peg or 1157417.3.1361.peg
   MetaNetX MNXR4184

8. L-threonine dehydrogenase, EC 1.1.1.103
   NAD+ + L-threonine -> L-2-amino-3-oxobutanoic acid + H+ + NADH  (cytosol)
   Genes: 1157417.3.875.peg
   MetaNetX MNXR69968

Genes: 1157417.3.1864_2.peg, 1157417.3.1863.peg, SE1_RS11650, 1157417.3.1648.peg, 1157417.3.876_4.peg, 1157417.3.1266.peg, 1157417.3.1361.peg, 1157417.3.875.peg

Subsystem: Glycine, serine, alanine, and threonine metabolism